Squalene and cholesterol synthesis in Homo sapiens
Subsystem of enterocyte_BiGG (Anna-cell/mimeco), a genome-scale metabolic model of Homo sapiens. It holds 4 reactions and 4 genes.
The model file names no subsystems; reactions are grouped by the subsystem or pathway that their identifiers have in BiGG, VMH, KEGG or MetaCyc, so a group may be only a fragment of its pathway.

- H+ + NADPH + desmosterol -> NADP+ + cholesterol in the endoplasmic reticulum. Desmosterol reductase, encoded by DHCR24.
- ATP(4-) + (R)-mevalonate -> H+ + ADP + (R)-5-phosphonatomevalonate(3-) in the cytosol. mevalonate kinase (atp) cytosol, encoded by MVK.
- H+ + ATP(4-) + (R)-5-phosphonatomevalonate(3-) -> ADP + (R)-5-Diphosphomevalonate in the cytosol. phosphomevalonate kinase, cytosol, encoded by PMVK.
- ATP(4-) + (R)-5-Diphosphomevalonate -> H+ + ADP + phosphate + CO2 + Isopentenyl diphosphate in the cytosol. diphosphomevalonate decarboxylase, cytosol, encoded by MVD.

Genes: MVD, DHCR24, MVK, PMVK